# De Novo Triacylglycerol Biosynthesis TG(18:2(9Z,12Z)/15:0/20:2(11Z,14Z)) (SMP0159524)

Organism: Bos taurus
Category: Metabolite Pathway / Metabolic
Propagated by homology from SMP0033226

## Summary
A triglyceride (TG, triacylglycerol, TAG, or triacylglyceride) is an ester derived from glycerol and three fatty acids. Triglycerides are the main constituents of body fat in humans and other animals, as well as vegetable fat. They are also present in the blood to enable the bidirectional transference of adipose fat and blood glucose from the liver, and are a major component of human skin oils. (Wikipedia) De novo biosynthesis of triglycerides is also known as the phosphatidic acid pathway, and it is mainly associated with the liver and adipose tissue. All membrane-localized enzymes are coloured dark green in the image. First, dihydroxyacetone phosphate (or glycerone phosphate) from glycolysis is used by the cytosolic enzyme glycerol-3-phosphate dehydrogenase [NAD(+)] to synthesize sn-glycerol 3-phosphate. Second, the mitochondrial outer membrane enzyme glycerol-3-phosphate acyltransferase esterifies an acyl-group to the sn-1 position of sn-glycerol 3-phosphate to form 1-acyl-sn-glycerol 3-phosphate (lysophosphatidic acid or LPA). The next three steps are localized to the endoplasmic reticulum membrane. The enzyme 1-acyl-sn-glycerol-3-phosphate acyltransferase converts LPA into phosphatidic acid (1,2-diacyl-sn-glycerol 3-phosphate) by esterifying an acyl-group to the sn-2 position of the glycerol backbone. Next, magnesium-dependent phosphatidate phosphatase catalyzes the conversion of phosphatidic acid into diacylglycerol. Last, the enzyme diacylglycerol O-acyltransferase synthesizes triacylglycerol from diacylglycerol and a fatty acyl-CoA.

## Proteins
Glycerol-3-phosphate dehydrogenase [NAD(+)], cytoplasmic (GPD1, Q5EA88)

## Metabolites
Coenzyme A; DG(18:2(9Z,12Z)/15:0/0:0); Dihydroxyacetone phosphate; Eicosadienoyl-CoA; Glycerol 3-phosphate; Hydrogen Ion; Linoleoyl-CoA; LysoPA(18:2(9Z,12Z)/0:0); NAD; NADH; PA(18:2(9Z,12Z)/15:0); Pentadecanoyl-CoA; Phosphate; TG(18:2(9Z,12Z)/15:0/20:2(11Z,14Z)); Water

## Reactions among these elements
1. Dihydroxyacetone phosphate + NADH => Glycerol 3-phosphate + NAD; catalyst: Glycerol-3-phosphate dehydrogenase [NAD(+)], cytoplasmic (GPD1)
2. Linoleoyl-CoA + Glycerol 3-phosphate => Coenzyme A + LysoPA(18:2(9Z,12Z)/0:0); catalyst: Glycerol-3-phosphate acyltransferase (GNPAT), glycerol-3-phosphate acyltransferase
3. LysoPA(18:2(9Z,12Z)/0:0) + Pentadecanoyl-CoA => Coenzyme A + PA(18:2(9Z,12Z)/15:0); catalyst: 1-Acyl-sn-glycerol-3-phosphate acyltransferase
4. PA(18:2(9Z,12Z)/15:0) + Water => DG(18:2(9Z,12Z)/15:0/0:0) + Phosphate; catalyst: Phosphatidate phosphatase
5. DG(18:2(9Z,12Z)/15:0/0:0) + Eicosadienoyl-CoA => TG(18:2(9Z,12Z)/15:0/20:2(11Z,14Z)) + Coenzyme A; catalyst: Diacylglycerol O-acyltransferase

## References
PMID 16305752, PMID 16276094, PMID 11860120, PMID 19393038, PMID 11827942, PMID 12077321